Model Exported from COBRA Toolbox (emilpaulitz/PCM): Plastoquinone biosynthesis
Organism: an organism or community that the file does not name
16 reactions and 10 genes.

1. L-tyrosine:2-oxoglutarate aminotransferase, EC 2.6.1.1, 2.6.1.9
   alpha-Ketoglutarate, 2-Oxoglutarate + H+, proton + L-Tyrosine + 0.00417876 prot_P0DI07 => Glutamate + 3-(4-Hydroxyphenyl)pyruvate  (chloroplast)
   Genes: At1g71920

2. L-tyrosine:2-oxoglutarate aminotransferase (reversible), EC 2.6.1.1, 2.6.1.9
   Glutamate + 3-(4-Hydroxyphenyl)pyruvate + 0.0225682 prot_P0DI07 => alpha-Ketoglutarate, 2-Oxoglutarate + H+, proton + L-Tyrosine  (chloroplast)
   Genes: At1g71920

3. L-tyrosine:2-oxoglutarate aminotransferase, EC 2.6.1.1, 2.6.1.9
   alpha-Ketoglutarate, 2-Oxoglutarate + H+, proton + L-Tyrosine + 0.00456989 prot_Q9SIE1 => Glutamate + 3-(4-Hydroxyphenyl)pyruvate  (chloroplast)
   Genes: At2g22250

4. L-tyrosine:2-oxoglutarate aminotransferase (reversible), EC 2.6.1.1, 2.6.1.9
   Glutamate + 3-(4-Hydroxyphenyl)pyruvate + 0.0246806 prot_Q9SIE1 => alpha-Ketoglutarate, 2-Oxoglutarate + H+, proton + L-Tyrosine  (chloroplast)
   Genes: At2g22250

5. L-tyrosine:2-oxoglutarate aminotransferase, EC 2.6.1.1, 2.6.1.9
   alpha-Ketoglutarate, 2-Oxoglutarate + H+, proton + L-Tyrosine + 0.00446514 prot_P46248 => Glutamate + 3-(4-Hydroxyphenyl)pyruvate  (chloroplast)
   Genes: At4g31990

6. L-tyrosine:2-oxoglutarate aminotransferase (reversible), EC 2.6.1.1, 2.6.1.9
   Glutamate + 3-(4-Hydroxyphenyl)pyruvate + 0.0241149 prot_P46248 => alpha-Ketoglutarate, 2-Oxoglutarate + H+, proton + L-Tyrosine  (chloroplast)
   Genes: At4g31990

7. L-tyrosine:2-oxoglutarate aminotransferase, EC 2.6.1.1, 2.6.1.9
   alpha-Ketoglutarate, 2-Oxoglutarate + H+, proton + L-Tyrosine + 0.00417876 prot_B9DHD3 => Glutamate + 3-(4-Hydroxyphenyl)pyruvate  (chloroplast)
   Genes: At5g10330

8. L-tyrosine:2-oxoglutarate aminotransferase (reversible), EC 2.6.1.1, 2.6.1.9
   Glutamate + 3-(4-Hydroxyphenyl)pyruvate + 0.0225682 prot_B9DHD3 => alpha-Ketoglutarate, 2-Oxoglutarate + H+, proton + L-Tyrosine  (chloroplast)
   Genes: At5g10330

9. L-tyrosine:2-oxoglutarate aminotransferase, EC 2.6.1.1, 2.6.1.9
   alpha-Ketoglutarate, 2-Oxoglutarate + H+, proton + L-Tyrosine + 0.00438656 prot_P46644 => Glutamate + 3-(4-Hydroxyphenyl)pyruvate  (chloroplast)
   Genes: At5g11520

10. L-tyrosine:2-oxoglutarate aminotransferase (reversible), EC 2.6.1.1, 2.6.1.9
   Glutamate + 3-(4-Hydroxyphenyl)pyruvate + 0.0236905 prot_P46644 => alpha-Ketoglutarate, 2-Oxoglutarate + H+, proton + L-Tyrosine  (chloroplast)
   Genes: At5g11520

11. all-trans-nonaprenyl-diphosphate:homogentisate nonaprenyltransferase (decarboxylating); 2.5.1.117 (reversible)
   Diphosphate, Pyrophosphate + 3 H+, proton + 2-Methyl-6-solanyl-1,4-benzoquinol + CO2, carbon dioxide + 38.1419 prot_Q1ACB3 => Homogentisate + all-trans-Nonaprenyl diphosphate  (chloroplast)
   Genes: At3g11945

12. all-trans-nonaprenyl-diphosphate:homogentisate nonaprenyltransferase (decarboxylating); 2.5.1.117
   Homogentisate + all-trans-Nonaprenyl diphosphate + 2.91902 prot_Q1ACB3 => Diphosphate, Pyrophosphate + 3 H+, proton + 2-Methyl-6-solanyl-1,4-benzoquinol + CO2, carbon dioxide  (chloroplast)
   Genes: At3g11945

13. geranylgeranyl-diphosphate:isopentenyl-diphosphate transtransferase (adding 5 isopentenyl units; 2.5.1.85
   3 H+, proton + 5 [PR0101] Isopentenyl_diphosphate + Geranylgeranyl_diphosphate + 0.430649 prot_Q76FS5 => 5 Diphosphate, Pyrophosphate + all-trans-Nonaprenyl diphosphate  (chloroplast)
   Genes: At1g17050

14. geranylgeranyl-diphosphate:isopentenyl-diphosphate transtransferase (adding 5 isopentenyl units; 2.5.1.85
   3 H+, proton + 5 [PR0101] Isopentenyl_diphosphate + Geranylgeranyl_diphosphate + 0.4159 prot_Q8S948 => 5 Diphosphate, Pyrophosphate + all-trans-Nonaprenyl diphosphate  (chloroplast)
   Genes: At1g78510

15. S-adenosyl-L-methionine:2-methyl-6-solanyl-1,4-benzoquinol C3-methyltransferase, EC 2.1.1.295
   2-Methyl-6-solanyl-1,4-benzoquinol + S-Adenosylmethionine + 0.150496 prot_Q9LY74 => H+, proton + Plastoquinol-9 + Adenosylhomocysteine  (chloroplast)
   Genes: At3g63410

16. 4-hydroxyphenylpyruvate:oxygen oxidoreductase (hydroxylating,decarboxylating); 1.13.11.27
   O2, oxygen + 3-(4-Hydroxyphenyl)pyruvate + 7.53333 prot_P93836 => Homogentisate + CO2, carbon dioxide  (chloroplast)
   Genes: At1g06570